Methionine and cysteine metabolism in Escherichia coli HM605
Subsystem of AGORA2 Escherichia coli HM605, a genome-scale metabolic model of Escherichia coli HM605, version 2.01. It holds 30 reactions and 43 genes.

1. homoserine O-succinyltransferase, EC 2.3.1.46
   L-homoserine + Succinyl-CoA -> CoA + O-Succinyl-L-homoserine  (cytosol)
   Genes: 752789.3.1916.peg
   MetaNetX MNXR3051

2. O-succinylhomoserine lyase reversible, EC 4.2.99.9
   L-cysteine + O-Succinyl-L-homoserine <-> L-cystathionine + H+ + Succinate  (cytosol)
   Genes: WP_000197200.1 or ECHM_RS10095
   MetaNetX MNXR15065

3. cystathionine b-lyase, EC 4.4.1.8
   L-cystathionine + H2O -> L-homocysteine + Ammonium + Pyruvate  (cytosol)
   Genes: 752789.3.2969_18.peg
   MetaNetX MNXR93712

4. Adenosylhomocysteinase, EC 3.3.1.1
   S-Adenosyl-L-homocysteine + H2O <-> Adenosine + L-homocysteine  (cytosol)
   Genes: ECHM_RS10650
   MetaNetX MNXR578

5. Cystathionine Beta-Synthase, EC 4.2.1.22
   L-homocysteine + L-serine -> L-cystathionine + H2O  (cytosol)
   Genes: 752789.3.3677_7.peg or 752789.3.3683_5.peg
   Rhea 10115; KEGG R01290; MetaNetX MNXR97019

6. Methionine Synthase, EC 2.1.1.13
   5-Methyltetrahydrofolate + L-homocysteine -> H+ + L-methionine + 5,6,7,8-Tetrahydrofolate  (cytosol)
   Genes: 752789.3.1911.peg
   Rhea 11175; KEGG R00946; MetaNetX MNXR101481

7. Methionine Adenosyltransferase, EC 2.5.1.6
   ATP + H2O + L-methionine -> S-Adenosyl-L-methionine + phosphate + Diphosphate  (cytosol)
   Genes: ECHM_RS15700 or ECHM_RS08790
   Rhea 21083; KEGG R00177; MetaNetX MNXR101407

8. Methyltransferase, EC 2.1.1.-
   5 Methyltetrahydropteroyltri L glutamate + S-Adenosyl-L-homocysteine + H+ <-> S-Adenosyl-L-methionine + Tetrahydropteroyltri L glutamate  (cytosol)
   Genes: ECHM_RS10730 or WP_000153955.1
   MetaNetX MNXR29256

9. S-adenosyl-L-methionine:(S)-coclaurine-N-methyltransferase
   S-Adenosyl-L-methionine + (S)-Coclaurine <-> S-Adenosyl-L-homocysteine + H+ + (S)-N-Methylcoclaurine  (cytosol)
   Genes: ECHM_RS23295 or WP_001286588.1

10. S-adenosylhomocysteine nucleosidase reversible, EC 3.2.2.9
   S-Adenosyl-L-homocysteine + H2O <-> Adenine + S-Ribosyl-L-homocysteine  (cytosol)
   Genes: ECHM_RS05855 and ECHM_RS05855
   MetaNetX MNXR579

11. S-ribosylhomocysteine cleavage enzyme, EC 4.4.1.21
   S-Ribosyl-L-homocysteine -> 4,5-dihydroxy-2,3-pentanedione + L-homocysteine  (cytosol)
   Genes: WP_001130211.1 or ECHM_RS17035
   MetaNetX MNXR4623

12. 5 methyltetrahydropteroyltriglutamate homocysteine S methyltransferase, EC 2.1.1.14
   5 Methyltetrahydropteroyltri L glutamate + L-homocysteine -> L-methionine + Tetrahydropteroyltri L glutamate  (cytosol)
   Genes: 752789.3.2118_18.peg
   MetaNetX MNXR7613

13. methionine g lyase, EC 4.4.1.11
   H2O + L-methionine -> 2-Oxobutanoate + Methanethiol + Ammonium  (cytosol)
   Genes: ECHM_RS21445
   MetaNetX MNXR83302

14. O-succinylhomoserine lyase (elimination), reversible, EC 4.2.99.9
   H2O + O-Succinyl-L-homoserine <-> 2-Oxobutanoate + H+ + Ammonium + Succinate  (cytosol)
   Genes: WP_000197200.1 or ECHM_RS10095
   MetaNetX MNXR84197

15. L-methionine methanethiol-lyase
   L-methionine <-> 2-Aminobut-2-enoate + Methanethiol  (cytosol)
   Genes: ECHM_RS21445

16. L-methionine-S-oxide reductase, reversible, EC 1.8.4.13, 1.8.4.14
   L-Methionine Sulfoxide + Reduced thioredoxin <-> H2O + L-methionine + Oxidized thioredoxin  (cytosol)
   Genes: ECHM_RS08060
   MetaNetX MNXR83306

17. cysteine synthase (Thiosulfate), EC 2.5.1.47
   O-Acetyl-L-serine + Reduced thioredoxin + thiosulfate(2-) <-> Acetate + L-cysteine + H+ + Sulfite + Oxidized thioredoxin  (cytosol)
   Genes: ECHM_RS18330
   MetaNetX MNXR82091

18. Cysteine Desulfhydrase, EC 4.4.1.1
   L-cysteine + H2O -> Hydrogen sulfide + Ammonium + Pyruvate  (cytosol)
   Genes: WP_000763935.1 or ECHM_RS14910
   MetaNetX MNXR82085

19. cysteine synthase, EC 2.5.1.47
   O-Acetyl-L-serine + Hydrogen sulfide -> Acetate + L-cysteine + H+  (cytosol)
   Genes: 752789.3.3677_7.peg or 752789.3.3683_5.peg
   MetaNetX MNXR30965

20. Cysteine Transaminase, EC 2.6.1.1, 2.6.1.3
   2-Oxoglutarate + L-cysteine <-> L-glutamate + 3-mercaptopyruvate  (cytosol)
   Genes: WP_000612051.1
   KEGG R00896; MetaNetX MNXR96990

21. 2-keto-4-methylthiobutyrate transamination, EC 2.6.1.5, 2.6.1.57
   2-keto-4-methylthiobutyrate + L-glutamate -> 2-Oxoglutarate + L-methionine  (cytosol)
   Genes: ECHM_RS03845
   KEGG R07396; MetaNetX MNXR95923

22. 3-Mercaptopyruvate:Cyanide Sulfurtransferase, EC 2.8.1.2
   3-mercaptopyruvate + Sulfite -> Pyruvate + thiosulfate(2-)  (cytosol)
   Genes: WP_000951218.1 or ECHM_RS03050
   Rhea 21743; KEGG R03105

23. 3-sulfolactate bisulfite-lyase
   3-Sulfolactate <-> H+ + Pyruvate + Sulfite  (cytosol)
   Genes: ECHM_RS22775 or WP_001237802.1

24. 3-Mercaptolactate:NAD+ Oxidoreductase, EC 1.1.1.27
   3-Mercaptolactate + NAD+ <-> H+ + 3-mercaptopyruvate + NADH  (cytosol)
   Genes: ECHM_RS11845
   MetaNetX MNXR69411

25. 3-Mercaptopyruvate Sulfurtransferase, EC 2.8.1.2
   hydrogen cyanide + 3-mercaptopyruvate -> H+ + Pyruvate + thiocyanate  (cytosol)
   Genes: WP_000951218.1 or ECHM_RS03050
   KEGG R03106; MetaNetX MNXR101422

26. O-Acetyl-L-homoserine succinate-lyase (adding cysteine), EC 2.5.1.48
   O-Acetyl-L-homoserine + L-cysteine -> Acetate + L-cystathionine + H+  (cytosol)
   Genes: 752789.3.1988.peg
   MetaNetX MNXR79604

27. S-adenosyl-L-methionine:S-adenosyl-L-methionine 3-amino-3-carboxypropyltransferase
   3 S-Adenosyl-L-methionine <-> 3 5-Methylthioadenosine + 4 H+ + Nicotianamine  (cytosol)
   Genes: ECHM_RS18330

28. RE3009C
   Phosphoadenosine phosphosulfate + Reduced thioredoxin -> 2 H+ + adenosine 3,5-bismonophosphate(4-) + Sulfite + Oxidized thioredoxin  (cytosol)
   Genes: (unknown gene and ECHM_RS16665) or (WP_000213028.1 or WP_000534662.1 or WP_000526507.1)
   MetaNetX MNXR83571

29. Serine acetyltransferase (EC 2.3.1.30)
   Acetyl-CoA + L-serine -> O-Acetyl-L-serine + CoA  (cytosol)
   Genes: 752789.3.2335_1.peg or 752789.3.3787_1.peg or 752789.3.949_4.peg
   MetaNetX MNXR4808

30. L-Serine Ammonia-Lyase Ec:4.3.1.17
   L-serine -> Ammonium + Pyruvate  (cytosol)
   Genes: WP_000624295.1 or WP_000622122.1 or ((ECHM_RS16475 or ECHM_RS21975 or ECHM_RS14350) and (ECHM_RS21975 or ECHM_RS16475 or ECHM_RS14350))
   MetaNetX MNXR84190

Genes: ECHM_RS10730, WP_000153955.1, ECHM_RS10650, ECHM_RS05855, ECHM_RS23295, WP_001286588.1, ECHM_RS18330, WP_000763935.1, ECHM_RS14910, 752789.3.3677_7.peg, 752789.3.3683_5.peg, WP_000612051.1, 752789.3.2969_18.peg, WP_000951218.1, ECHM_RS03050, 752789.3.1916.peg, ECHM_RS11845, ECHM_RS15700, ECHM_RS08790, 752789.3.1988.peg, ECHM_RS21445, 752789.3.1911.peg, ECHM_RS08060, 752789.3.2118_18.peg, ECHM_RS16665, WP_000213028.1, WP_000534662.1, WP_000526507.1, WP_001130211.1, ECHM_RS17035, 752789.3.2335_1.peg, 752789.3.3787_1.peg, 752789.3.949_4.peg, WP_000197200.1, ECHM_RS10095, ECHM_RS22775, WP_001237802.1, ECHM_RS03845, WP_000624295.1, WP_000622122.1, ECHM_RS16475, ECHM_RS21975, ECHM_RS14350